De Novo Triacylglycerol Biosynthesis TG(8:0/i-16:0/13:0) (SMP0037635, PW038538)

Organism: Homo sapiens
Category: Metabolic

Description
A triglyceride (TG, triacylglycerol, TAG, or triacylglyceride) is an ester derived from glycerol and three fatty acids. Triglycerides are the main constituents of body fat in humans and other animals, as well as vegetable fat. They are also present in the blood to enable the bidirectional transference of adipose fat and blood glucose from the liver, and are a major component of human skin oils. (Wikipedia) De novo biosynthesis of triglycerides is also known as the phosphatidic acid pathway, and it is mainly associated with the liver and adipose tissue. All membrane-localized enzymes are coloured dark green in the image. First, dihydroxyacetone phosphate (or glycerone phosphate) from glycolysis is used by the cytosolic enzyme glycerol-3-phosphate dehydrogenase [NAD(+)] to synthesize sn-glycerol 3-phosphate. Second, the mitochondrial outer membrane enzyme glycerol-3-phosphate acyltransferase esterifies an acyl-group to the sn-1 position of sn-glycerol 3-phosphate to form 1-acyl-sn-glycerol 3-phosphate (lysophosphatidic acid or LPA). The next three steps are localized to the endoplasmic reticulum membrane. The enzyme 1-acyl-sn-glycerol-3-phosphate acyltransferase converts LPA into phosphatidic acid (1,2-diacyl-sn-glycerol 3-phosphate) by esterifying an acyl-group to the sn-2 position of the glycerol backbone. Next, magnesium-dependent phosphatidate phosphatase catalyzes the conversion of phosphatidic acid into diacylglycerol. Last, the enzyme diacylglycerol O-acyltransferase synthesizes triacylglycerol from diacylglycerol and a fatty acyl-CoA.

Proteins
Glycerol-3-phosphate acyltransferase 1, mitochondrial (GPAM, Q9HCL2); Glycerol-3-phosphate dehydrogenase [NAD(+)], cytoplasmic (GPD1, P21695); 1-acyl-sn-glycerol-3-phosphate acyltransferase alpha (AGPAT1, Q99943); Diacylglycerol O-acyltransferase 1 (DGAT1, O75907); Phosphatidate phosphatase LPIN1 (LPIN1, Q14693)

Metabolites
Coenzyme A; DG(8:0/i-16:0/0:0); Dihydroxyacetone phosphate; Glycerol 3-phosphate; Hydrogen Ion; Isohexadecanoyl-CoA; LPA(8:0/0:0); NAD; NADH; Octanoyl-CoA; PA(8:0/i-16:0); Phosphate; TG(8:0/i-16:0/13:0); Tridecanoyl-CoA; Water

Reactions
1. NADH + Dihydroxyacetone phosphate + Hydrogen Ion => NAD + Glycerol 3-phosphate; enzyme: Glycerol-3-phosphate dehydrogenase [NAD(+)], cytoplasmic (GPD1)
2. Octanoyl-CoA + Glycerol 3-phosphate => Coenzyme A + LPA(8:0/0:0); enzyme: Glycerol-3-phosphate acyltransferase 1, mitochondrial (GPAM)
3. LPA(8:0/0:0) + Isohexadecanoyl-CoA => Coenzyme A + PA(8:0/i-16:0); enzyme: 1-acyl-sn-glycerol-3-phosphate acyltransferase alpha (AGPAT1)
4. Water + PA(8:0/i-16:0) => DG(8:0/i-16:0/0:0) + Phosphate; enzyme: Phosphatidate phosphatase LPIN1 (LPIN1)
5. DG(8:0/i-16:0/0:0) + Tridecanoyl-CoA => Coenzyme A + TG(8:0/i-16:0/13:0); enzyme: Diacylglycerol O-acyltransferase 1 (DGAT1)

Linked pathways
Glycolysis via Dihydroxyacetone phosphate

References
PMID 18238778, PMID 21873652, PMID 16214399, PMID 8944226, PMID 24549054, PMID 7772607, PMID 14702039, PMID 17974005